Arginine and proline metabolism in an organism or community that the file does not name
Subsystem of FNED7-bin-7_model_KBase_model (celawson87/reverseEcology), a genome-scale metabolic model of an organism or community that the file does not name. It holds 5 reactions and 8 genes.
The model file names no subsystems; reactions are grouped by the subsystem or pathway that their identifiers have in BiGG, VMH, KEGG or MetaCyc, so a group may be only a fragment of its pathway.

1. L-glutamate 5-semialdehyde dehydratase (spontaneous) (rxn02374_c0)
   L-Glutamate5-semialdehyde → H2O + H+ + 1-Pyrroline-5-carboxylate  (cytosol_0)
   Genes: unknown gene

2. N2-Acetyl-L-ornithine:2-oxoglutarate aminotransferase (rxn01637_c0), EC 2.6.1.11
   2-Oxoglutarate + N-Acetylornithine ⇌ L-Glutamate + 2-Acetamido-5-oxopentanoate  (cytosol_0)
   Genes: FNED7-bin-7.genome.CDS.548 or FNED7-bin-7.genome.CDS.778

3. ATP:N-acetyl-L-glutamate 5-phosphotransferase (rxn01917_c0), EC 2.7.2.8
   ATP + N-Acetyl-L-glutamate ⇌ ADP + n-acetylglutamyl-phosphate  (cytosol_0)
   Genes: ((FNED7-bin-7.genome.CDS.549 or FNED7-bin-7.genome.CDS.777)) or ((FNED7-bin-7.genome.CDS.777 or FNED7-bin-7.genome.CDS.549))

4. N acetyl L glutamate 5 semialdehyde NADP 5 oxidoreductase phosphrylating (rxn02465_c0), EC 1.2.1.38
   NADPH + H+ + n-acetylglutamyl-phosphate → NADP + Phosphate + 2-Acetamido-5-oxopentanoate  (cytosol_0)
   Genes: FNED7-bin-7.genome.CDS.550 or FNED7-bin-7.genome.CDS.776 or FNED7-bin-7.genome.CDS.775

5. 4-aminobutanal:NAD+ 1-oxidoreductase (rxn01851_c0), EC 1.2.1.-, 1.2.1.19, 1.2.1.3
   H2O + NAD + 4-Aminobutanal → NADH + 2 H+ + GABA  (cytosol_0)
   Genes: FNED7-bin-7.genome.CDS.622